A KEGG organism pathway
Organism: Dipodomys ordii (Ord's kangaroo rat) (Eukaryotes > Animals > Mammals > Rodents) (part 2 of 3)
Genes are placed on KEGG's reference pathway by orthology. The organism may not use every step.

[Further reactions]
  Oxaloacetate <=> Phosphoenolpyruvate. GTP + Oxaloacetate <=> GDP + Phosphoenolpyruvate + CO2 (R00431, EC 4.1.1.32). Catalysed by phosphoenolpyruvate carboxykinase (GTP): Pck1 (105991671), Pck2 (105992543).
  Oxaloacetate <=> Phosphoenolpyruvate. ITP + Oxaloacetate <=> IDP + Phosphoenolpyruvate + CO2 (R00726, EC 4.1.1.32). Catalysed by phosphoenolpyruvate carboxykinase (GTP): Pck1, Pck2.
  Sinapyl alcohol <=> Syringyl lignin (R03919, EC 1.11.1.7). Catalysed by peroxiredoxin 6: Prdx6 (105985279).
  3,4-Dihydroxy-L-phenylalanine <=> Dopamine. 3,4-Dihydroxy-L-phenylalanine <=> Dopamine + CO2 (R02080, EC 4.1.1.28). Catalysed by aromatic-L-amino-acid/L-tryptophan decarboxylase: Ddc.
  Dopamine <=> 3,4-Dihydroxyphenylacetaldehyde. Dopamine + H2O + Oxygen <=> 3,4-Dihydroxyphenylacetaldehyde + Ammonia + Hydrogen peroxide (R04300, EC 1.4.3.21, 1.4.3.4). Catalysed by monoamine oxidase: Maoa (105996673), Maob (105996676); primary-amine oxidase: Aoc2 (106002621), 106002632, 106002643.
  L-Tyrosine <=> 3-(4-Hydroxyphenyl)pyruvate. L-Tyrosine + H2O + Oxygen <=> 3-(4-Hydroxyphenyl)pyruvate + Ammonia + Hydrogen peroxide (R00729, EC 1.4.3.2). Catalysed by L-amino-acid oxidase: 105985117, 105985269, 105986039, Il4i1 (105994157).
  L-Tyrosine <=> 3,4-Dihydroxy-L-phenylalanine. L-Tyrosine + Oxygen <=> 3,4-Dihydroxy-L-phenylalanine + H2O (R00731, EC 1.14.18.1). Catalysed by tyrosinase: Tyr (105983956).
  L-Tyrosine <=> 3-(4-Hydroxyphenyl)pyruvate. L-Tyrosine + 2-Oxoglutarate <=> 3-(4-Hydroxyphenyl)pyruvate + L-Glutamate (R00734, EC 2.6.1.1, 2.6.1.5). Catalysed by tyrosine aminotransferase: Tat; aspartate aminotransferase, cytoplasmic: Got1, Got1l1; aspartate aminotransferase, mitochondrial: Got2.
  L-Tyrosine <=> Tyramine. L-Tyrosine <=> Tyramine + CO2 (R00736, EC 4.1.1.28). Catalysed by aromatic-L-amino-acid/L-tryptophan decarboxylase: Ddc.
  Tyramine <=> Dopamine. Tyramine + Oxygen + NADH + H+ <=> Dopamine + NAD+ + H2O (R02383, EC 1.14.18.1). Catalysed by tyrosinase: Tyr.
  L-Tyrosine <=> 3,4-Dihydroxy-L-phenylalanine. L-Tyrosine + Tetrahydrobiopterin + Oxygen <=> 3,4-Dihydroxy-L-phenylalanine + 4a-Hydroxytetrahydrobiopterin (R07212, EC 1.14.16.2). Catalysed by tyrosine 3-monooxygenase: Th (105989150).
  Coniferyl alcohol <=> Guaiacyl lignin (R02596, EC 1.11.1.7). Catalysed by peroxiredoxin 6: Prdx6.
  4-Coumaryl alcohol <=> p-Hydroxyphenyl lignin (R04007, EC 1.11.1.7). Catalysed by peroxiredoxin 6: Prdx6.
  Dimethylallyl diphosphate <=> tRNA containing 6-isopentenyladenosine. Dimethylallyl diphosphate + tRNA adenine <=> Diphosphate + tRNA containing 6-isopentenyladenosine (R01122, EC 2.5.1.75). Catalysed by tRNA dimethylallyltransferase: Trit1 (105986001).
  Menaquinone <=> Menaquinol. Menaquinone + H+ + NADH <=> Menaquinol + NAD+ (R02964, EC 1.6.5.2). Catalysed by NAD(P)H dehydrogenase (quinone): Nqo1 (105983090).
  Menaquinol <=> 2,3-Epoxymenaquinone. 2,3-Epoxymenaquinone + Gla protein + H2O <=> Menaquinol + Gla protein precursor + CO2 + Oxygen (R09991, EC 4.1.1.90). Catalysed by vitamin K-dependent gamma-carboxylase: Ggcx (106000221).
  Menaquinone <=> 2,3-Epoxymenaquinone. 2,3-Epoxymenaquinone + Dithiothreitol <=> Menaquinone + Oxidized dithiothreitol + H2O (R09992, EC 1.17.4.4). Catalysed by vitamin-K-epoxide reductase (warfarin-sensitive): Vkorc1 (105982096).
  Phylloquinol <=> Phylloquinone. Phylloquinone + NADH + H+ <=> Phylloquinol + NAD+ (R03816, EC 1.6.5.2). Catalysed by NAD(P)H dehydrogenase (quinone): Nqo1.
  Phylloquinone <=> Vitamin K1 epoxide. Phylloquinone + Oxidized dithiothreitol + H2O <=> Vitamin K1 epoxide + Dithiothreitol (R03511, EC 1.17.4.4). Catalysed by vitamin-K-epoxide reductase (warfarin-sensitive): Vkorc1.
  Phylloquinol <=> Vitamin K1 epoxide. Gla protein + Vitamin K1 epoxide + H2O <=> Gla protein precursor + Phylloquinol + CO2 + Oxygen (R05144, EC 4.1.1.90). Catalysed by vitamin K-dependent gamma-carboxylase: Ggcx.
  L-Histidine <=> Histamine. L-Histidine <=> Histamine + CO2 (R01167, EC 4.1.1.22). Catalysed by histidine decarboxylase: Hdc (105981108).
  2-Oxoglutarate <=> Succinyl-CoA. 2-Oxoglutarate + CoA + NAD+ <=> Succinyl-CoA + CO2 + NADH + H+ (R08549, EC 1.2.1.105). Catalysed by 2-oxoglutarate dehydrogenase E1 component: Ogdh (105998289), Ogdhl (106001029); dihydrolipoyl dehydrogenase: Dld; 2-oxoglutarate dehydrogenase E2 component (dihydrolipoamide succinyltransferase): Dlst (105985508).
  L-Glutamate <=> L-Glutamyl 5-phosphate. ATP + L-Glutamate <=> ADP + L-Glutamyl 5-phosphate (R00239, EC 2.7.2.11). Catalysed by delta-1-pyrroline-5-carboxylate synthetase: Aldh18a1 (105986573).
  L-Glutamate <=> N-Acetyl-L-glutamate. Acetyl-CoA + L-Glutamate <=> CoA + N-Acetyl-L-glutamate (R00259, EC 2.3.1.1). Catalysed by N-acetylglutamate synthase: Nags (105997507).
  Uroporphyrinogen I <=> Coproporphyrinogen I. Uroporphyrinogen I <=> Coproporphyrinogen I + 4 CO2 (R04972, EC 4.1.1.37). Catalysed by uroporphyrinogen decarboxylase: Urod.
  Coproporphyrinogen III <=> Coproporphyrin III. Coproporphyrinogen III + 3 Oxygen <=> Coproporphyrin III + 3 Hydrogen peroxide (R04178, EC 1.3.3.15). Catalysed by protoporphyrinogen/coproporphyrinogen III oxidase: Ppox.
  Heme <=> Biliverdin. Heme + 3 [Reduced NADPH---hemoprotein reductase] + 3 Oxygen <=> Biliverdin + CO + Fe2+ + 3 [Oxidized NADPH---hemoprotein reductase] + 3 H2O (R00311, EC 1.14.14.18). Catalysed by heme oxygenase 1: Hmox1 (105992110); heme oxygenase 2: Hmox2 (105982226).
  Heme <=> Heme O. Heme + H2O + trans,trans-Farnesyl diphosphate <=> Heme O + Diphosphate (R07411, EC 2.5.1.141). Catalysed by heme o synthase: 105983199.
  Heme O <=> Heme A. Heme O + H2O + 2 Acceptor <=> Heme A + 2 Reduced acceptor (R07412, EC 1.17.99.9). Catalysed by heme a synthase: Cox15 (105986633).
  3-Phospho-D-glycerate <=> 3-Phospho-D-glyceroyl phosphate. ATP + 3-Phospho-D-glycerate <=> ADP + 3-Phospho-D-glyceroyl phosphate (R01512, EC 2.7.2.3). Catalysed by phosphoglycerate kinase: Pgk2 (105987781), Pgk1 (105995238).
  3-Phospho-D-glycerate <=> 3-Phosphonooxypyruvate. 3-Phospho-D-glycerate + NAD+ <=> 3-Phosphonooxypyruvate + NADH + H+ (R01513, EC 1.1.1.95). Catalysed by D-3-phosphoglycerate dehydrogenase / 2-oxoglutarate reductase: Phgdh (105987170).
  L-Serine <=> Pyruvate. L-Serine <=> Pyruvate + Ammonia (R00220, EC 4.3.1.17, 4.3.1.19). Catalysed by L-serine/L-threonine ammonia-lyase: Sds (105984252).
  L-Serine <=> O-Phospho-L-serine. O-Phospho-L-serine + H2O <=> L-Serine + Orthophosphate (R00582, EC 3.1.3.3). Catalysed by phosphoserine phosphatase: Psph (105998466).
  O-Phospho-L-serine <=> 3-Phosphonooxypyruvate. O-Phospho-L-serine + 2-Oxoglutarate <=> 3-Phosphonooxypyruvate + L-Glutamate (R04173, EC 2.6.1.52). Catalysed by phosphoserine aminotransferase: Psat1 (105987188).
  L-Serine <=> L-Cysteine. L-Serine + Hydrogen sulfide <=> L-Cysteine + H2O (R00891, EC 4.2.1.22). Catalysed by cystathionine beta-synthase: Cbs (105993990).
  L-Serine <=> L-Cystathionine. L-Serine + L-Homocysteine <=> L-Cystathionine + H2O (R01290, EC 4.2.1.22). Catalysed by cystathionine beta-synthase: Cbs.
  L-Cystathionine <=> L-Cysteine. L-Cystathionine + H2O <=> L-Cysteine + Ammonia + 2-Oxobutanoate (R01001, EC 4.4.1.1). Catalysed by cystathionine gamma-lyase: Cth (105988886).
  L-Cystathionine <=> L-Homocysteine. L-Cystathionine + H2O <=> L-Homocysteine + Ammonia + Pyruvate (R01286, EC 4.4.1.13). Catalysed by kynurenine---oxoglutarate transaminase / cysteine-S-conjugate beta-lyase / glutamine---phenylpyruvate transaminase: Kyat1 (105989419), Kyat3 (105991964).
  L-Homocysteine <=> L-Methionine. 5-Methyltetrahydrofolate + L-Homocysteine <=> Tetrahydrofolate + L-Methionine (R00946, EC 2.1.1.13). Catalysed by 5-methyltetrahydrofolate--homocysteine methyltransferase: Mtr (105980516).
  2-Oxo-5-methylthiopentanoic acid <=> Homomethionine. 2-Oxo-5-methylthiopentanoic acid + L-Amino acid <=> Homomethionine + 2-Oxo acid (R08622, EC 2.6.1.-). Catalysed by branched-chain amino acid aminotransferase: Bcat1, Bcat2.
  L-Homocysteine <=> L-Methionine. Betaine + L-Homocysteine <=> N,N-Dimethylglycine + L-Methionine (R02821, EC 2.1.1.5). Catalysed by betaine-homocysteine S-methyltransferase: Bhmt (105985348).
  D-Glycerate <=> 2-Phospho-D-glycerate. D-Glycerate + ATP <=> 2-Phospho-D-glycerate + ADP (R08572, EC 2.7.1.165). Catalysed by glycerate 2-kinase: Glyctk (105994571).
  2-Phospho-D-glycerate <=> Phosphoenolpyruvate. 2-Phospho-D-glycerate <=> Phosphoenolpyruvate + H2O (R00658, EC 4.2.1.11). Catalysed by enolase 1/2/3: Eno3 (105983300), Eno2 (105991078), Eno1 (105999295); enolase 4: Eno4 (105986664).
  2-Phospho-D-glycerate <=> 3-Phospho-D-glycerate (R01518, EC 5.4.2.11). Catalysed by 2,3-bisphosphoglycerate-dependent phosphoglycerate mutase: Pgam1 (105986732), Pgam2 (105998307); bisphosphoglycerate/phosphoglycerate mutase: Bpgm (105989600).
  Ammonia <=> L-Glutamine. L-Glutamine + H2O <=> L-Glutamate + Ammonia (R00256, EC 3.5.1.2, 6.3.5.5). Catalysed by glutaminase: Gls2 (105990572), Gls (105994187); carbamoyl-phosphate synthase / aspartate carbamoyltransferase / dihydroorotase: Cad.
  L-Proline <=> (S)-1-Pyrroline-5-carboxylate. L-Proline + NAD+ <=> (S)-1-Pyrroline-5-carboxylate + NADH + H+ (R01248, EC 1.5.1.2). Catalysed by pyrroline-5-carboxylate reductase: 105986380, Pycr1 (105998421), Pycr3 (105999028).
  L-Proline <=> (S)-1-Pyrroline-5-carboxylate. L-Proline + NADP+ <=> (S)-1-Pyrroline-5-carboxylate + NADPH + H+ (R01251, EC 1.5.1.2). Catalysed by pyrroline-5-carboxylate reductase: 105986380, Pycr1, Pycr3.
  L-Proline <=> (S)-1-Pyrroline-5-carboxylate. L-Proline + Quinone <=> (S)-1-Pyrroline-5-carboxylate + Hydroquinone (R01253, EC 1.5.5.2). Catalysed by proline dehydrogenase: 105997230.
  ATP + Glycerol <=> ADP + sn-Glycerol 3-phosphate (R00847, EC 2.7.1.30). Catalysed by glycerol kinase: 105985135, Gk2 (105988475), Gk (105993303).
  ATP + Glycerone <=> ADP + Glycerone phosphate (R01011, EC 2.7.1.29). Catalysed by triose/dihydroxyacetone kinase / FAD-AMP lyase (cyclizing): Tkfc (105995529).
  ADP <=> ATP. ATP + H2O <=> ADP + Orthophosphate (R00086, EC 3.6.1.15, 3.6.1.5, 3.6.1.-). Catalysed by adenosinetriphosphatase: Entpd2 (105995576); apyrase: Entpd1 (105986747), Entpd8 (105995640), Entpd3 (105996228); nucleoside-triphosphatase: Ntpcr (105984444).
  ATP + 1-Acylglycerol <=> ADP + 1-Acyl-sn-glycerol 3-phosphate (R02757, EC 2.7.1.94). Catalysed by acylglycerol kinase: Agk (105989536).
  Links 1-Acylglycerol and Glycerol. 1-Acylglycerol + H2O <=> Glycerol + Fatty acid (R01351, EC 3.1.1.23). Catalysed by acylglycerol lipase: Mgll (105997799); abhydrolase domain-containing protein 16A: Abhd16a (105997078).
  Links Glycerol and D-Glyceraldehyde. Glycerol + NAD+ <=> D-Glyceraldehyde + NADH + H+ (R01036, EC 1.1.1.21). Catalysed by aldehyde reductase: 105989527, Akr1b1 (105989580).
  Links D-Glyceraldehyde and D-Glycerate. D-Glyceraldehyde + NAD+ + H2O <=> D-Glycerate + NADH + H+ (R01752, EC 1.2.1.3). Catalysed by aldehyde dehydrogenase (NAD+): Aldh3a2, Aldh2; aldehyde dehydrogenase family 9 member A1: Aldh9a1; aldehyde dehydrogenase family 7 member A1: Aldh7a1.
  Links Glycerol and Triacylglycerol. Glycerol + Fatty acid <=> Triacylglycerol (R01350, EC 3.1.1.34). Catalysed by lipoprotein lipase: Lpl (105992597).
  Links Triacylglycerol and 1,2-Diacyl-sn-glycerol. Triacylglycerol + H2O <=> 1,2-Diacyl-sn-glycerol + Fatty acid (R02250, EC 3.1.1.3). Catalysed by bile salt-stimulated lipase: Cel (105989288); patatin-like phospholipase domain-containing protein 3: Pnpla3 (105992723); pancreatic triacylglycerol lipase: 105986718, 105986719; pancreatic lipase-related protein 1: Pnliprp1 (105986782); pancreatic lipase-related protein 2: 105986644; gastric triacylglycerol lipase: 105986271; patatin-like phospholipase domain-containing protein 2: Pnpla2 (105998579); hepatic triacylglycerol lipase: Lipc (105980956); endothelial lipase: Lipg (105987571).
  1,2-Diacyl-sn-glycerol <=> Phosphatidate. Phosphatidate + H2O <=> 1,2-Diacyl-sn-glycerol + Orthophosphate (R02239, EC 3.1.3.4). Catalysed by phospholipid phosphatase: Plpp1 (105987356), Plpp3 (105989998), Plpp2 (105990482); phosphatidate phosphatase LPIN: Lpin3 (105981572), Lpin1 (105983717), Lpin2 (105993809); diacylglycerol diphosphate phosphatase / phosphatidate phosphatase: Plpp4 (105989736), Plpp5 (105992691).
  Phosphatidylserine <=> Phosphatidylethanolamine. Phosphatidylserine <=> Phosphatidylethanolamine + CO2 (R02055, EC 4.1.1.65). Catalysed by phosphatidylserine decarboxylase: Pisd (105984285).
  Phosphatidylethanolamine <=> Phosphatidate. Phosphatidylethanolamine + H2O <=> Ethanolamine + Phosphatidate (R02051, EC 3.1.4.4). Catalysed by phospholipase D1/2: Pld2 (105983544), Pld1 (105985564); phospholipase D3/4: Pld4 (105985587), Pld3 (105998100).
  Phosphatidate <=> CDP-diacylglycerol. CTP + Phosphatidate <=> Diphosphate + CDP-diacylglycerol (R01799, EC 2.7.7.41). Catalysed by phosphatidate cytidylyltransferase: Cds2 (105981711), Cds1 (105988487).
  Phosphatidylcholine <=> Phosphatidate. Phosphatidylcholine + H2O <=> Phosphatidate + Choline (R01310, EC 3.1.4.4). Catalysed by phospholipase D1/2: Pld2, Pld1; phospholipase D3/4: Pld4, Pld3.
  Phosphatidate <=> 1-Acyl-sn-glycerol 3-phosphate. Phosphatidate + CoA <=> 1-Acyl-sn-glycerol 3-phosphate + Acyl-CoA (R02241, EC 2.3.1.51). Catalysed by lysophosphatidate acyltransferase: Agpat2 (105995604), Agpat1 (105999870); lysocardiolipin and lysophospholipid acyltransferase: Lclat1 (105983744); lysophospholipid acyltransferase 1/2: Mboat2 (105983620), Mboat1 (105996358); lysophosphatidic acid acyltransferase / lysophosphatidylinositol acyltransferase: Agpat4 (105991818), Agpat3 (105994003); lysophosphatidiate acyltransferase: Agpat5 (105991562).
  1,2-Diacyl-sn-glycerol <=> Phosphatidate. ATP + 1,2-Diacyl-sn-glycerol <=> ADP + Phosphatidate (R02240, EC 2.7.1.107). Catalysed by diacylglycerol kinase (ATP): Dgka (105987129), Dgki (105989458), Dgkd (105990350), Dgkq (105991252), Dgkb (105991376), Dgkh (105994682), Dgkz (105996027), Dgkk (105997820), Dgkg (105999683), Dgke (106001678).
  Links Triacylglycerol and 1,2-Diacyl-sn-glycerol. Triacylglycerol + CoA <=> 1,2-Diacyl-sn-glycerol + Acyl-CoA (R02251, EC 2.3.1.20). Catalysed by diacylglycerol O-acyltransferase 1: Dgat1 (105998990); diacylglycerol O-acyltransferase 2: Dgat2 (105984115).
  Phosphatidylcholine <=> (9Z,12Z,15Z)-Octadecatrienoic acid. Phosphatidylcholine + H2O <=> 1-Acyl-sn-glycero-3-phosphocholine + (9Z,12Z,15Z)-Octadecatrienoic acid (R07859, EC 3.1.1.4). Catalysed by secretory phospholipase A2: Pla2g10 (105981858), Pla2g3 (105984155), Pla2g1b (105984260), Pla2g12a (105991210), Pla2g12b (105992634), Pla2g2c (105996800), Pla2g2f (105998016), Pla2g2e (105998924), Pla2g2a (106000432), Pla2g2d (106000443), Pla2g5 (106000450); phospholipase B1, membrane-associated: Plb1 (105983582); cytosolic phospholipase A2: Pla2g4e (105980999), Pla2g4d (105981078), 105981182, Pla2g4a (105989682), Pla2g4c (106000934); calcium-independent phospholipase A2: Pla2g6 (105991995); HRAS-like suppressor 3: 105989113.
  Phosphatidylcholine <=> (9Z,12Z,15Z)-Octadecatrienoic acid. Phosphatidylcholine + H2O <=> 2-Acyl-sn-glycero-3-phosphocholine + (9Z,12Z,15Z)-Octadecatrienoic acid (R07860, EC 3.1.1.32). Catalysed by HRAS-like suppressor 3: 105989113.
  Phosphatidylethanolamine <=> 1,2-Diacyl-sn-glycerol. Phosphatidylethanolamine + H2O <=> 1,2-Diacyl-sn-glycerol + Ethanolamine phosphate (R02052, EC 3.1.4.62). Catalysed by sphingomyelin synthase / ceramide phosphoethanolamine synthase / phosphatidylethanolamine phospholipase C: Sgms1 (105986327), Sgms2 (105991179); ceramide phosphoethanolamine synthase / phosphatidylethanolamine phospholipase C: Samd8 (105992695).
  Phosphatidylethanolamine <=> Phosphatidyl-N-methylethanolamine. S-Adenosyl-L-methionine + Phosphatidylethanolamine <=> S-Adenosyl-L-homocysteine + Phosphatidyl-N-methylethanolamine (R02056, EC 2.1.1.17). Catalysed by phosphatidylethanolamine/phosphatidyl-N-methylethanolamine N-methyltransferase: Pemt (105985766).
  Phosphatidyl-N-methylethanolamine <=> Phosphatidyl-N-dimethylethanolamine. S-Adenosyl-L-methionine + Phosphatidyl-N-methylethanolamine <=> S-Adenosyl-L-homocysteine + Phosphatidyl-N-dimethylethanolamine (R03424, EC 2.1.1.71). Catalysed by phosphatidylethanolamine/phosphatidyl-N-methylethanolamine N-methyltransferase: Pemt.
  Phosphatidyl-N-dimethylethanolamine <=> Phosphatidylcholine. S-Adenosyl-L-methionine + Phosphatidyl-N-dimethylethanolamine <=> S-Adenosyl-L-homocysteine + Phosphatidylcholine (R01320, EC 2.1.1.71). Catalysed by phosphatidylethanolamine/phosphatidyl-N-methylethanolamine N-methyltransferase: Pemt.
  Phosphatidylethanolamine <=> 1,2-Diacyl-sn-glycerol. CDP-ethanolamine + 1,2-Diacyl-sn-glycerol <=> CMP + Phosphatidylethanolamine (R02057, EC 2.7.8.1). Catalysed by ethanolaminephosphotransferase: Selenoi (105983634); choline/ethanolamine phosphotransferase: Cept1 (105991945).
  Phosphatidylserine <=> Phosphatidylethanolamine. Phosphatidylethanolamine + L-Serine <=> Phosphatidylserine + Ethanolamine (R07376, EC 2.7.8.29). Catalysed by phosphatidylserine synthase 2: Ptdss2 (105998572).
  ADP <=> ATP. ATP + NDP <=> ADP + Nucleoside triphosphate (R00331, EC 2.7.4.6). Catalysed by nucleoside-diphosphate kinase: Nme3 (105981912), Nme7 (105985207), Nme6 (105994541), 106003147, 106003148; adenylate/nucleoside-diphosphate kinase: Ak9 (105990050).
  L-Ornithine <=> L-Glutamate 5-semialdehyde. L-Ornithine + 2-Oxoglutarate <=> L-Glutamate 5-semialdehyde + L-Glutamate (R00667, EC 2.6.1.13). Catalysed by ornithine--oxo-acid transaminase: Oat (105989718).
  L-Glutamate 5-semialdehyde <=> L-Glutamyl 5-phosphate. L-Glutamate 5-semialdehyde + Orthophosphate + NADP+ <=> L-Glutamyl 5-phosphate + NADPH + H+ (R03313, EC 1.2.1.41). Catalysed by delta-1-pyrroline-5-carboxylate synthetase: Aldh18a1.
  L-Ornithine <=> Putrescine. L-Ornithine <=> Putrescine + CO2 (R00670, EC 4.1.1.17). Catalysed by ornithine decarboxylase: Odc1 (105983763), 105988770.
  N-Methylputrescine <=> 1-Methylpyrrolinium. N-Methylputrescine + Oxygen + H+ <=> 1-Methylpyrrolinium + Hydrogen peroxide + Ammonia (R04027, EC 1.4.3.21). Catalysed by primary-amine oxidase: Aoc2, 106002632, 106002643.
  S-Adenosylmethioninamine + Putrescine <=> Spermidine. S-Adenosylmethioninamine + Putrescine <=> 5'-Methylthioadenosine + Spermidine (R01920, EC 2.5.1.16). Catalysed by spermidine synthase: Srm (105997393).
  sn-Glycerol 3-phosphate <=> Glycerone phosphate. sn-Glycerol 3-phosphate + NAD+ <=> Glycerone phosphate + NADH + H+ (R00842, EC 1.1.1.8). Catalysed by glycerol-3-phosphate dehydrogenase (NAD+): Gpd1 (105987539).
  sn-Glycerol 3-phosphate <=> Glycerone phosphate. sn-Glycerol 3-phosphate + FAD <=> Glycerone phosphate + FADH2 (R00848, EC 1.1.5.3). Catalysed by glycerol-3-phosphate dehydrogenase: Gpd2 (105996090).
  sn-Glycerol 3-phosphate <=> 1-Acyl-sn-glycerol 3-phosphate. sn-Glycerol 3-phosphate + Acyl-CoA <=> 1-Acyl-sn-glycerol 3-phosphate + CoA (R00851, EC 2.3.1.15). Catalysed by glycerol-3-phosphate O-acyltransferase 1/2: Gpam (105986625), Gpat2 (105988225); glycerol-3-phosphate O-acyltransferase 3/4: Gpat3 (105988421), Gpat4 (105992769).
  D-Ribulose 5-phosphate <=> D-Xylulose 5-phosphate (R01529, EC 5.1.3.1). Catalysed by ribulose-phosphate 3-epimerase: Rpe (105980324).
  4-Hydroxy-3-polyprenylbenzoate <=> 3,4-Dihydroxy-5-polyprenylbenzoate. 4-Hydroxy-3-polyprenylbenzoate + 2 Reduced [2Fe-2S] ferredoxin + Oxygen + 2 H+ <=> 3,4-Dihydroxy-5-polyprenylbenzoate + 2 Oxidized [2Fe-2S] ferredoxin + H2O (R08770, EC 1.14.15.45). Catalysed by 4-hydroxy-3-polyprenylbenzoate 5-hydroxylase / 2-methoxy-6-polyprenylphenol 4-hydroxylase: Coq6 (105986586).
  3,4-Dihydroxy-5-polyprenylbenzoate <=> 3-Methoxy-4-hydroxy-5-polyprenylbenzoate. 3,4-Dihydroxy-5-polyprenylbenzoate + S-Adenosyl-L-methionine <=> 3-Methoxy-4-hydroxy-5-polyprenylbenzoate + S-Adenosyl-L-homocysteine (R08771, EC 2.1.1.114). Catalysed by polyprenyldihydroxybenzoate methyltransferase / 3-demethylubiquinol 3-O-methyltransferase: Coq3 (105990077).
  3-Methoxy-4-hydroxy-5-polyprenylbenzoate <=> 2-Polyprenyl-6-methoxyphenol. 3-Methoxy-4-hydroxy-5-polyprenylbenzoate <=> 2-Polyprenyl-6-methoxyphenol + CO2 (R08772, EC 4.1.1.130). Catalysed by 4-hydroxy-3-methoxy-5-polyprenylbenzoate decarboxylase: Coq4 (105989445).
  2-Polyprenyl-6-methoxyphenol <=> 2-Polyprenyl-6-methoxy-1,4-benzoquinone. 2-Polyprenyl-6-methoxyphenol + Oxygen <=> 2-Polyprenyl-6-methoxy-1,4-benzoquinone + H2O (R08773, EC 1.14.13.-). Catalysed by 4-hydroxy-3-polyprenylbenzoate 5-hydroxylase / 2-methoxy-6-polyprenylphenol 4-hydroxylase: Coq6.
  2-Polyprenyl-6-methoxy-1,4-benzoquinone <=> 2-Polyprenyl-3-methyl-6-methoxy-1,4-benzoquinone. 2-Polyprenyl-6-methoxy-1,4-benzoquinone + S-Adenosyl-L-methionine <=> 2-Polyprenyl-3-methyl-6-methoxy-1,4-benzoquinone + S-Adenosyl-L-homocysteine (R08774). Catalysed by 2-methoxy-6-polyprenyl-1,4-benzoquinol methylase: Coq5.
  2-Polyprenyl-3-methyl-6-methoxy-1,4-benzoquinone <=> 2-Polyprenyl-3-methyl-5-hydroxy-6-methoxy-1,4-benzoquinone. 2-Polyprenyl-3-methyl-6-methoxy-1,4-benzoquinone + Reduced acceptor + Oxygen <=> 2-Polyprenyl-3-methyl-5-hydroxy-6-methoxy-1,4-benzoquinone + Acceptor + H2O (R08775, EC 1.14.13.-). Catalysed by 3-demethoxyubiquinol 3-hydroxylase: Coq7.
  2-Polyprenyl-3-methyl-5-hydroxy-6-methoxy-1,4-benzoquinone <=> Ubiquinone. 2-Polyprenyl-3-methyl-5-hydroxy-6-methoxy-1,4-benzoquinone + S-Adenosyl-L-methionine <=> Ubiquinone + S-Adenosyl-L-homocysteine (R08781, EC 2.1.1.64). Catalysed by polyprenyldihydroxybenzoate methyltransferase / 3-demethylubiquinol 3-O-methyltransferase: Coq3.
  2-Polyprenyl-3-methyl-6-methoxy-1,4-benzoquinone <=> 2-Polyprenyl-3-methyl-5-hydroxy-6-methoxy-1,4-benzoquinone. 2-Polyprenyl-3-methyl-6-methoxy-1,4-benzoquinone + NADH + Oxygen <=> 2-Polyprenyl-3-methyl-5-hydroxy-6-methoxy-1,4-benzoquinone + NAD+ + H2O (R13408, EC 1.14.13.253). Catalysed by 3-demethoxyubiquinone 3-hydroxylase (NADH): Coq7.
  D-Fructose 6-phosphate <=> D-Fructose 1,6-bisphosphate. ATP + D-Fructose 6-phosphate <=> ADP + D-Fructose 1,6-bisphosphate (R00756, EC 2.7.1.11). Catalysed by 6-phosphofructokinase 1: Pfkp (105980514), Pfkm (105987540), Pfkl (105993995).
  D-Fructose 1,6-bisphosphate <=> Glycerone phosphate + D-Glyceraldehyde 3-phosphate (R01068, EC 4.1.2.13). Catalysed by fructose-bisphosphate aldolase, class I: Aldoa (105982145), Aldoc (105985724), Aldob (105990811).
  D-Glyceraldehyde 3-phosphate <=> Glycerone phosphate (R01015, EC 5.3.1.1). Catalysed by triosephosphate isomerase (TIM): Tpi1 (105991082).
  D-Glyceraldehyde 3-phosphate <=> 3-Phospho-D-glyceroyl phosphate. D-Glyceraldehyde 3-phosphate + Orthophosphate + NAD+ <=> 3-Phospho-D-glyceroyl phosphate + NADH + H+ (R01061, EC 1.2.1.12). Catalysed by glyceraldehyde 3-phosphate dehydrogenase (phosphorylating): Gapdh (105991031); glyceraldehyde-3-phosphate dehydrogenase (phosphorylating), spermatogenic: Gapdhs (105993101).
  D-Glyceraldehyde 3-phosphate + D-Fructose 6-phosphate <=> D-Erythrose 4-phosphate + D-Xylulose 5-phosphate. D-Fructose 6-phosphate + D-Glyceraldehyde 3-phosphate <=> D-Erythrose 4-phosphate + D-Xylulose 5-phosphate (R01067, EC 2.2.1.1). Catalysed by transketolase: Tktl2 (105991037), Tkt (105996604), Tktl1 (106000111).
  D-Glyceraldehyde 3-phosphate + Sedoheptulose 7-phosphate <=> D-Xylulose 5-phosphate + D-Ribose 5-phosphate. Sedoheptulose 7-phosphate + D-Glyceraldehyde 3-phosphate <=> D-Ribose 5-phosphate + D-Xylulose 5-phosphate (R01641, EC 2.2.1.1). Catalysed by transketolase: Tktl2, Tkt, Tktl1.
  D-Ribose 5-phosphate <=> 5-Phospho-alpha-D-ribose 1-diphosphate. ATP + D-Ribose 5-phosphate <=> AMP + 5-Phospho-alpha-D-ribose 1-diphosphate (R01049, EC 2.7.6.1). Catalysed by ribose-phosphate pyrophosphokinase: Prps1l1 (105991379), Prps1 (105992816), Prps2 (105997687).
  D-Ribose 5-phosphate <=> D-Ribulose 5-phosphate (R01056, EC 5.3.1.6). Catalysed by ribose 5-phosphate isomerase A: Rpia (106000257).
  D-Glyceraldehyde 3-phosphate + Sedoheptulose 7-phosphate <=> D-Erythrose 4-phosphate + D-Fructose 6-phosphate. Sedoheptulose 7-phosphate + D-Glyceraldehyde 3-phosphate <=> D-Erythrose 4-phosphate + D-Fructose 6-phosphate (R08575, EC 2.2.1.2). Catalysed by transaldolase: Taldo1 (105998577).
  D-Fructose 6-phosphate <=> D-Fructose 1,6-bisphosphate. D-Fructose 1,6-bisphosphate + H2O <=> D-Fructose 6-phosphate + Orthophosphate (R00762, EC 3.1.3.11). Catalysed by fructose-1,6-bisphosphatase I: Fbp2 (105999810), Fbp1 (105999811).
  L-2-Aminoadipate <=> 2-Oxoadipate. L-2-Aminoadipate + 2-Oxoglutarate <=> 2-Oxoadipate + L-Glutamate (R01939, EC 2.6.1.39). Catalysed by kynurenine/2-aminoadipate aminotransferase: Aadat (105992975).
  2-Oxoadipate <=> Glutaryl-CoA. 2-Oxoadipate + CoA + NAD+ <=> Glutaryl-CoA + CO2 + NADH + H+ (R01933, EC 1.2.1.-). Catalysed by dihydrolipoyl dehydrogenase: Dld; 2-oxoglutarate dehydrogenase E2 component (dihydrolipoamide succinyltransferase): Dlst; 2-oxoadipate dehydrogenase E1 component: Dhtkd1 (105984544).
  Glutaryl-CoA <=> Crotonoyl-CoA. Glutaryl-CoA + Electron-transferring flavoprotein <=> Crotonoyl-CoA + Reduced electron-transferring flavoprotein + CO2 (R02488, EC 1.3.8.6). Catalysed by glutaryl-CoA dehydrogenase: Gcdh (105999275).
  L-2-Aminoadipate 6-semialdehyde <=> N6-(L-1,3-Dicarboxypropyl)-L-lysine. N6-(L-1,3-Dicarboxypropyl)-L-lysine + NAD+ + H2O <=> L-Glutamate + L-2-Aminoadipate 6-semialdehyde + NADH + H+ (R02313, EC 1.5.1.9). Catalysed by alpha-aminoadipic semialdehyde synthase: Aass (105988398).
  N6-(L-1,3-Dicarboxypropyl)-L-lysine <=> L-Lysine. N6-(L-1,3-Dicarboxypropyl)-L-lysine + NADP+ + H2O <=> L-Lysine + 2-Oxoglutarate + NADPH + H+ (R00716, EC 1.5.1.8). Catalysed by alpha-aminoadipic semialdehyde synthase: Aass.

Name of this pathway: Biosynthesis of secondary metabolites - Dipodomys ordii (Ord's kangaroo rat)
KEGG pathway dord01110
